AGORA2 Salmonella enterica subsp enterica serovar Agona str 54 O 08: Nucleotide salvage pathway
Organism: Salmonella enterica subsp enterica serovar Agona str 54 O 08
4 reactions and 6 genes.

1. Adenine Phosphoribosyltransferase (ADPT), EC 2.4.2.7, 2.4.2.8
   Adenine + 5-Phospho-alpha-D-ribose 1-diphosphate -> AMP + Diphosphate  (cytosol)
   Genes: SA54_RS10350 or WP_000127350.1

2. Guanine Phosphoribosyltransferase (GUAPRT), EC 2.4.2.22, 2.4.2.7, 2.4.2.8
   Guanine + 5-Phospho-alpha-D-ribose 1-diphosphate -> GMP + Diphosphate  (cytosol)
   Genes: SA54_RS25105 or SA54_RS24905

3. Hypoxanthine Phosphoribosyltransferase (Hypoxanthine) (HXPRT), EC 2.4.2.8
   Hypoxanthine + 5-Phospho-alpha-D-ribose 1-diphosphate -> IMP + Diphosphate  (cytosol)
   Genes: SA54_RS25105

4. uracil phosphoribosyltransferase (UPPRT), EC 2.4.2.9
   5-Phospho-alpha-D-ribose 1-diphosphate + uracil -> Diphosphate + UMP  (cytosol)
   Genes: unknown gene and (SA54_RS14875 or WP_000706208.1)

Genes: SA54_RS10350, WP_000127350.1, SA54_RS25105, SA54_RS24905, SA54_RS14875, WP_000706208.1